iJO1366 (benit005/ADI_pathway): Lipopolysaccharide Biosynthesis / Recycling
Organism: Escherichia coli str. K-12 substr. MG1655
71 reactions and 56 genes.
The model file names no subsystems; reactions are grouped by the subsystem or pathway that their identifiers have in BiGG, VMH, KEGG or MetaCyc, so a group may be only a fragment of its pathway.

- Undecaprenyl-diphospho N-acetylglucosamine-N-acetylmannosaminuronate-N-acetamido-4,6-dideoxy-D-galactose [cytosol] -> Undecaprenyl-diphospho N-acetylglucosamine-N-acetylmannosaminuronate-N-acetamido-4,6-dideoxy-D-galactose [periplasm]. Enterobacterial common antigen transferase (flippase, cytoplasm to periplasm), encoded by wzxE [b3792]. MetaNetX MNXR97878.
- 2 Undecaprenyl-diphospho N-acetylglucosamine-N-acetylmannosaminuronate-N-acetamido-4,6-dideoxy-D-galactose -> (enterobacterial common antigen)x2 undecaprenyl-diphosphate + H+ + Undecaprenyl diphosphate in the periplasm. Enterobacterial common antigen polymerase (periplasm), encoded by wzyE [b3793] and wzzE [b3785]. MetaNetX MNXR97874.
- (enterobacterial common antigen)x2 undecaprenyl-diphosphate + Undecaprenyl-diphospho N-acetylglucosamine-N-acetylmannosaminuronate-N-acetamido-4,6-dideoxy-D-galactose -> (enterobacterial common antigen)x3 undecaprenyl-diphosphate + H+ + Undecaprenyl diphosphate in the periplasm. Enterobacterial common antigen polymerase (periplasm), encoded by wzyE [b3793] and wzzE [b3785]. MetaNetX MNXR142826.
- (enterobacterial common antigen)x3 undecaprenyl-diphosphate + Undecaprenyl-diphospho N-acetylglucosamine-N-acetylmannosaminuronate-N-acetamido-4,6-dideoxy-D-galactose -> (enterobacterial common antigen)x4 undecaprenyl-diphosphate + H+ + Undecaprenyl diphosphate in the periplasm. Enterobacterial common antigen polymerase (periplasm), encoded by wzyE [b3793] and wzzE [b3785]. MetaNetX MNXR142827.
- Core oligosaccharide lipid A + (enterobacterial common antigen)x4 undecaprenyl-diphosphate -> (enterobacterial common antigen)x4 core oligosaccharide lipid A + H+ + Undecaprenyl diphosphate in the periplasm. Enterobacterial common antigen (x4) O-antigen ligase (periplasm), encoded by waaL [b3622]. MetaNetX MNXR142825.
- ATP [cytosol] + (enterobacterial common antigen)x4 core oligosaccharide lipid A [periplasm] + H2O [cytosol] -> ADP [cytosol] + (enterobacterial common antigen)x4 core oligosaccharide lipid A [extracellular space] + H+ [cytosol] + Phosphate [cytosol]. Enterobacterial common antigen (x4) core oligosaccharide lipid A transport via ABC system (periplasm to extracellular), encoded by lptA [b3200] and lptB [b3201] and lptC [b3199] and lptF [b4261] and lptG [b4262]. MetaNetX MNXR97871.
- Core oligosaccharide lipid A + Undecaprenyl diphosphate -> Core oligosaccharide lipid A diphosphate + Undecaprenyl phosphate in the periplasm. Lipid A core kinase (periplasm), encoded by lpxT [b2174]. MetaNetX MNXR96842.
- ATP [cytosol] + Core oligosaccharide lipid A diphosphate [periplasm] + H2O [cytosol] -> ADP [cytosol] + Core oligosaccharide lipid A diphosphate [extracellular space] + H+ [cytosol] + Phosphate [cytosol]. Core oligosaccharide lipid A diphosphate transport via ABC system (periplasm to extracellular), encoded by lptA [b3200] and lptB [b3201] and lptC [b3199] and lptF [b4261] and lptG [b4262]. MetaNetX MNXR96843.
- Undecaprenyl phosphate [periplasm] -> Undecaprenyl phosphate [cytosol]. Undecaprenyl phosphate transport (cytoplasm to periplasm), no gene assigned. MetaNetX MNXR105045.
- Undecaprenyl phosphate + Uridine 5''-diphospho-{beta}-4-deoxy-4-formamido-L-arabinose -> Undecaprenyl phosphate-4-amino-4-formyl-L-arabinose + UDP in the cytosol. Undecaprenyl phosphate-L-Ara4FN transferase, encoded by arnC [b2254]. MetaNetX MNXR105133.
- H2O + Undecaprenyl phosphate-4-amino-4-formyl-L-arabinose -> Formate + Undecaprenyl phosphate-4-amino-4-deoxy-L-arabinose in the cytosol. Undecaprenyl phosphate-L-Ara4FN formylase, encoded by arnD [b2256]. MetaNetX MNXR105132.
- Undecaprenyl phosphate-4-amino-4-deoxy-L-arabinose [cytosol] -> Undecaprenyl phosphate-4-amino-4-deoxy-L-arabinose [periplasm]. Transport (cytoplasm to periplasm), encoded by arnE [b4544] and arnF [b2258]. MetaNetX MNXR105114.
- Core oligosaccharide lipid A + Undecaprenyl phosphate-4-amino-4-deoxy-L-arabinose -> 4-Amino-4-deoxy-L-arabinose modified core oligosaccharide lipid A + Undecaprenyl phosphate in the periplasm. 4-amino-4-deoxy-L-arabinotransferase (LPS lipid A modification, periplasmic face of membrane)), encoded by arnT [b2257]. MetaNetX MNXR100954.
- 4-Amino-4-deoxy-L-arabinose modified core oligosaccharide lipid A [periplasm] + ATP [cytosol] + H2O [cytosol] -> 4-Amino-4-deoxy-L-arabinose modified core oligosaccharide lipid A [extracellular space] + ADP [cytosol] + H+ [cytosol] + Phosphate [cytosol]. Arabinose modified core oligosaccharide lipid A transport via ABC system (periplasm to extracellular), encoded by lptA [b3200] and lptB [b3201] and lptC [b3199] and lptF [b4261] and lptG [b4262]. MetaNetX MNXR95378.
- ATP [cytosol] + H2O [cytosol] + KDO(2)-lipid IV(A) [periplasm] -> ADP [cytosol] + H+ [cytosol] + KDO(2)-lipid IV(A) [extracellular space] + Phosphate [cytosol]. KDO(2)-lipid IV A transport via ABC system (periplasm to extracellular), encoded by lptA [b3200] and lptB [b3201] and lptC [b3199] and lptF [b4261] and lptG [b4262]. MetaNetX MNXR100900.
- D-Arabinose 5-phosphate + H2O + Phosphoenolpyruvate -> 3-Deoxy-D-manno-octulosonate 8-phosphate + Phosphate in the cytosol. 3-deoxy -D-manno-octulosonic -acid 8-phosphate synthase (EC 2.5.1.55), encoded by kdsA [b1215]. Rhea 14054, 14053; KEGG R03254; MetaNetX MNXR141202.
- H2O + 3-Deoxy-D-manno-octulosonate 8-phosphate -> 3-Deoxy-D-manno-2-octulosonate + Phosphate in the cytosol. 3-deoxy-manno-octulosonate-8-phosphatase (EC 3.1.3.45), encoded by kdsC [b3198]. Rhea 11501, 11503; MetaNetX MNXR141191.
- CTP + 3-Deoxy-D-manno-2-octulosonate -> CMP-3-deoxy-D-manno-octulosonate + Diphosphate in the cytosol. 3-deoxy-manno-octulosonate cytidylyltransferase (EC 2.7.7.38), encoded by kdsB [b0918]. Rhea 23449, 23448; MetaNetX MNXR100932.
- CMP-3-deoxy-D-manno-octulosonate + 2,3,2'3'-Tetrakis(beta-hydroxymyristoyl)-D-glucosaminyl-1,6-beta-D-glucosamine 1,4'-bisphosphate -> CMP + H+ + KDO-lipid IV(A) in the cytosol. 3-deoxy-D-manno-octulosonic acid transferase (EC 2.4.99.12), encoded by waaA [b3633]. Rhea 28067, 28068; KEGG R04658; MetaNetX MNXR101683.
- CMP-3-deoxy-D-manno-octulosonate + KDO-lipid IV(A) -> CMP + H+ + KDO(2)-lipid IV(A) in the cytosol. 3-deoxy-D-manno-octulosonic acid transferase (EC 2.4.99.13), encoded by waaA [b3633]. Rhea 28063, 28062; KEGG R05074, R06285; MetaNetX MNXR101684.
- Dodecanoyl-ACP (n-C12:0ACP) + KDO(2)-lipid IV(A) -> Acyl carrier protein + KDO(2)-lipid IV(A) with laurate in the cytosol. Endotoxin Synthesis (lauroyl transferase) (EC 2.3.1.241), encoded by lpxL [b1054]. MetaNetX MNXR97899.
- (R)-3-Hydroxytetradecanoyl-[acyl-carrier protein] + UDP-N-acetyl-D-glucosamine <-> Acyl carrier protein + UDP-3-O-(3-hydroxytetradecanoyl)-N-acetylglucosamine in the cytosol. UDP-N-acetylglucosamine acyltransferase (EC 2.3.1.129), encoded by acpP [b1094] and lpxA [b0181]. KEGG R04567; MetaNetX MNXR105028.
- H2O + UDP-3-O-(3-hydroxytetradecanoyl)-N-acetylglucosamine -> Acetate + UDP-3-O-(3-hydroxytetradecanoyl)-D-glucosamine in the cytosol. UDP-3-O-acetylglucosamine deacetylase (EC 3.5.1.108), encoded by lpxC [b0096]. Rhea 25212, 25209; KEGG R04587; MetaNetX MNXR105110.
- (R)-3-Hydroxytetradecanoyl-[acyl-carrier protein] + UDP-3-O-(3-hydroxytetradecanoyl)-D-glucosamine -> Acyl carrier protein + H+ + UDP-2,3-bis(3-hydroxytetradecanoyl)glucosamine in the cytosol. UDP-3-O-(3-hydroxymyristoyl)glucosamine acyltransferase (EC 2.3.1.191), encoded by lpxD [b0179]. KEGG R04550; MetaNetX MNXR105007.
- 2,3-Bis(3-hydroxytetradecanoyl)-beta-D-glucosaminyl 1-phosphate + UDP-2,3-bis(3-hydroxytetradecanoyl)glucosamine -> H+ + Lipid A Disaccharide + UDP in the cytosol. Lipid A disaccaride synthase (EC 2.4.1.182), encoded by lpxB [b0182]. Rhea 22668, 22669; KEGG R04606; MetaNetX MNXR101119.
- ATP + Lipid A Disaccharide -> ADP + H+ + 2,3,2'3'-Tetrakis(beta-hydroxymyristoyl)-D-glucosaminyl-1,6-beta-D-glucosamine 1,4'-bisphosphate in the cytosol. Tetraacyldisaccharide 4'kinase (EC 2.7.1.130), encoded by lpxK [b0915]. Rhea 20702, 20701; KEGG R04657; MetaNetX MNXR104762.
- H2O + UDP-2,3-bis(3-hydroxytetradecanoyl)glucosamine -> 2 H+ + 2,3-Bis(3-hydroxytetradecanoyl)-beta-D-glucosaminyl 1-phosphate + UMP in the cytosol. UDP-sugar hydrolase (EC 3.6.1.54), encoded by lpxH [b0524]. Rhea 25216, 25215; KEGG R04549; MetaNetX MNXR105170.
- KDO(2)-lipid IV(A) with laurate + Myristoyl-ACP (n-C14:0ACP) -> Acyl carrier protein + KDO(2)-lipid (A) in the cytosol. Endotoxin Synthesis (myristoyl transferase) (EC 2.3.1.243), encoded by lpxM [b1855]. MetaNetX MNXR97901.
- ADP-L-glycero-D-manno-heptose + KDO(2)-lipid (A) -> ADP + H+ + Heptosyl-kdo2-lipidA in the cytosol. Heptosyltransferase I (LPS core synthesis) (EC 2.4), encoded by waaC [b3621]. Rhea 28404, 28405; MetaNetX MNXR100602.
- ADP-L-glycero-D-manno-heptose + Heptosyl-kdo2-lipidA -> ADP + H+ + Heptosyl-heptosyl-kdo2-lipidA in the cytosol. Heptosyltransferase II (LPS core synthesis) (EC 2), encoded by waaF [b3620]. Rhea 28539, 28540; MetaNetX MNXR100604.
- ATP + Heptosyl-heptosyl-kdo2-lipidA -> ADP + H+ + Phospho-heptosyl-heptosyl-kdo2-lipidA in the cytosol. LPS heptose kinase I (LPS core synthesis), encoded by waaP [b3630]. MetaNetX MNXR138511.
- ADP-L-glycero-D-manno-heptose + Phospho-heptosyl-heptosyl-kdo2-lipidA -> ADP + H+ + Heptosyl-phospho-heptosyl-heptosyl-kdo2-lipidA in the cytosol. Heptosyltransferase III (LPS core synthesis), encoded by waaQ [b3632]. MetaNetX MNXR100606.
- ATP + Heptosyl-phospho-heptosyl-heptosyl-kdo2-lipidA -> ADP + H+ + Phospho-heptosyl-phospho-heptosyl-heptosyl-kdo2-lipidA in the cytosol. LPS heptose kinase II (LPS core synthesis), encoded by waaY [b3625]. MetaNetX MNXR138512.
- CMP-3-deoxy-D-manno-octulosonate + Phospho-heptosyl-phospho-heptosyl-heptosyl-kdo2-lipidA -> CMP + H+ + Kdo-phospho-heptosyl-phospho-heptosyl-heptosyl-kdo2-lipidA in the cytosol. 3-deoxy-D-manno-octulosonic acid transferase III (LPS core biosynthesis), encoded by waaZ [b3624]. MetaNetX MNXR101686.
- DTDP-L-rhamnose + Kdo-phospho-heptosyl-phospho-heptosyl-heptosyl-kdo2-lipidA -> DTDP + H+ + Inner core oligosaccharide lipid A (E coli) in the cytosol. Rhamnosyltransferase I (LPS core biosynthesis), encoded by waaS [b3629]. MetaNetX MNXR104025.
- Inner core oligosaccharide lipid A (E coli) + UDPglucose -> Glucosyl-inner core oligosaccharide lipid A + H+ + UDP in the cytosol. Glucosyltransferase I (LPS core synthesis), encoded by waaG [b3631]. MetaNetX MNXR143137.
- Glucosyl-inner core oligosaccharide lipid A + UDPglucose -> Galactosyl-glucosyl-inner core oligosaccharide lipid A + H+ + UDP in the cytosol. Galactosyltransferase I (LPS core synthesis), encoded by waaB [b3628]. MetaNetX MNXR143120.
- Galactosyl-glucosyl-inner core oligosaccharide lipid A + UDPglucose -> Glucosyl-galactosyl-glucosyl-inner core oligosaccharide lipid A + H+ + UDP in the cytosol. Glucosyltransferase II (LPS core synthesis), encoded by waaO [b3627]. MetaNetX MNXR143138.
- Glucosyl-galactosyl-glucosyl-inner core oligosaccharide lipid A + UDPglucose -> Glucosyl-glucosyl-galactosyl-glucosyl-inner core oligosaccharide lipid A + H+ + UDP in the cytosol. Glucosyltransferase III (LPS core synthesis), encoded by waaJ [b3626]. MetaNetX MNXR143139.
- ADP-L-glycero-D-manno-heptose + Glucosyl-glucosyl-galactosyl-glucosyl-inner core oligosaccharide lipid A -> ADP + Core oligosaccharide lipid A + H+ in the cytosol. Heptosyltransferase IV (LPS core synthesis) (EC 2.4.1.56), encoded by waaU [b3623]. MetaNetX MNXR100607.
- ATP [cytosol] + Core oligosaccharide lipid A [cytosol] + H2O [cytosol] -> ADP [cytosol] + Core oligosaccharide lipid A [periplasm] + H+ [cytosol] + Phosphate [cytosol]. Core oligosaccharide lipid A transport via ABC system (periplasm), encoded by msbA [b0914]. MetaNetX MNXR96844.
- ATP [cytosol] + Core oligosaccharide lipid A [periplasm] + H2O [cytosol] -> ADP [cytosol] + Core oligosaccharide lipid A [extracellular space] + H+ [cytosol] + Phosphate [cytosol]. Core oligosaccharide lipid A transport via ABC system (periplasm to extracellular), encoded by lptA [b3200] and lptB [b3201] and lptC [b3199] and lptF [b4261] and lptG [b4262]. MetaNetX MNXR96845.
- Core oligosaccharide lipid A + H+ + Hexadecanoate (n-C16:0) -> H2O + Hepta-acylated core oligosaccharide lipid A (E. coli) in the extracellular space. Core oligosaccharide lipid A:hexadecanoate transferase (n-C16:0) (extracellular membrane), encoded by pagP [b0622]. MetaNetX MNXR101078.
- Core oligosaccharide lipid A + (O16 antigen)x4 undecaprenyl diphosphate -> H+ + (O16 antigen)x4 core oligosaccharide lipid A + Undecaprenyl diphosphate in the periplasm. O16 anitgen (x4) ligase (periplasm), encoded by waaL [b3622]. MetaNetX MNXR143257.
- ATP [cytosol] + H2O [cytosol] + (O16 antigen)x4 core oligosaccharide lipid A [periplasm] -> ADP [cytosol] + H+ [cytosol] + (O16 antigen)x4 core oligosaccharide lipid A [extracellular space] + Phosphate [cytosol]. O16 antigen (x4) core oligosaccharide lipid A transport via ABC system (periplasm to extracellular), encoded by lptA [b3200] and lptB [b3201] and lptC [b3199] and lptF [b4261] and lptG [b4262]. MetaNetX MNXR102075.
- ATP [cytosol] + H2O [cytosol] + KDO(2)-lipid (A) [cytosol] -> ADP [cytosol] + H+ [cytosol] + KDO(2)-lipid (A) [periplasm] + Phosphate [cytosol]. Lipid A transport via ABC system (periplasm), encoded by msbA [b0914]. Rhea 35251, 35254; MetaNetX MNXR101082.
- ATP [cytosol] + H2O [cytosol] + KDO(2)-lipid (A) [periplasm] -> ADP [cytosol] + H+ [cytosol] + KDO(2)-lipid (A) [extracellular space] + Phosphate [cytosol]. Lipid A transport via ABC system (periplasm to extracellular), encoded by lptA [b3200] and lptB [b3201] and lptC [b3199] and lptF [b4261] and lptG [b4262]. MetaNetX MNXR101083.
- H+ + Hexadecanoate (n-C16:0) + KDO(2)-lipid (A) -> H2O + Hepta-acylated KDO(2)-lipid (A) in the extracellular space. Lipid A:hexadecanoate transferase (n-C16:0) (extracellular membrane), encoded by pagP [b0622]. MetaNetX MNXR101079.
- KDO(2)-lipid (A) + Phosphatidylethanolamine (dihexadec-9enoyl, n-C16:1) -> 1,2-Diacyl-sn-glycerol (dihexadec-9-enoyl, n-C16:1) + Phosphoethanolamine KDO(2)-lipid (A) in the periplasm. Phosphoethanolamine transferase (c-C16:1), encoded by eptB [b3546]. MetaNetX MNXR102499.
- ATP [cytosol] + Phosphoethanolamine KDO(2)-lipid (A) [periplasm] + H2O [cytosol] -> ADP [cytosol] + Phosphoethanolamine KDO(2)-lipid (A) [extracellular space] + H+ [cytosol] + Phosphate [cytosol]. Phosphoethanolamine lipid A transport via ABC system (periplasm to extracellular), encoded by lptA [b3200] and lptB [b3201] and lptC [b3199] and lptF [b4261] and lptG [b4262]. MetaNetX MNXR97922.
- KDO(2)-lipid (A) + Phosphatidylethanolamine (dioctadec-11-enoyl, n-C18:1) -> 1,2-Diacyl-sn-glycerol (dioctadec-11-enoyl, n-C18:1) + Phosphoethanolamine KDO(2)-lipid (A) in the periplasm. Phosphoethanolamine transferase (c-C16:1), encoded by eptB [b3546]. MetaNetX MNXR102500.
- Cis-hexadec-9-enoyl-[acyl-carrier protein] (n-C16:1) + KDO(2)-lipid IV(A) -> Acyl carrier protein + KDO(2)-lipid IV(A) with palmitoleoyl in the cytosol. Endotoxin Synthesis (palmitoleoyl ACP), encoded by lpxP [b2378]. MetaNetX MNXR97903.
- KDO(2)-lipid IV(A) with palmitoleoyl + Myristoyl-ACP (n-C14:0ACP) -> Acyl carrier protein + Cold adapted KDO(2)-lipid (A) in the cytosol. Endotoxin Synthesis (myristoyl transferase), encoded by lpxM [b1855]. MetaNetX MNXR97904.
- ATP [cytosol] + H2O [cytosol] + Cold adapted KDO(2)-lipid (A) [cytosol] -> ADP [cytosol] + H+ [cytosol] + Cold adapted KDO(2)-lipid (A) [periplasm] + Phosphate [cytosol]. Lipid (cold) A transport via ABC system (periplasm), encoded by msbA [b0914]. MetaNetX MNXR101077.
- ATP [cytosol] + H2O [cytosol] + Cold adapted KDO(2)-lipid (A) [periplasm] -> ADP [cytosol] + H+ [cytosol] + Cold adapted KDO(2)-lipid (A) [extracellular space] + Phosphate [cytosol]. Cold lipid A transport via ABC system (periplasm to extracellular), encoded by lptA [b3200] and lptB [b3201] and lptC [b3199] and lptF [b4261] and lptG [b4262]. MetaNetX MNXR96766.
- Acetyl-CoA + Rhamanosyl-N-acetylglucosamyl-undecaprenyl diphosphate -> O-acetyl-rhamanosyl-N-acetylglucosamyl-undecaprenyl diphosphate + CoA in the cytosol. Rhamanosyl-N-acetylglucosamyl-undecaprenyl diphosphate O-acetyltransferase (LPS O16 antigen biosynthesis), encoded by wbbJ [b2033]. MetaNetX MNXR102081.
- O-acetyl-rhamanosyl-N-acetylglucosamyl-undecaprenyl diphosphate + UDPglucose -> Glucosyl-O-acetyl-rhamanosyl-N-acetylglucosamyl-undecaprenyl diphosphate + H+ + UDP in the cytosol. Glucosyltransferase I (LPS O16 antigen biosynthesis), encoded by wbbK [b2032]. MetaNetX MNXR143258.
- Glucosyl-O-acetyl-rhamanosyl-N-acetylglucosamyl-undecaprenyl diphosphate + UDP-D-galacto-1,4-furanose -> Galactofuranosyl-glucosyl-O-acetyl-rhamanosyl-N-acetylglucosamyl-undecaprenyl diphosphate + H+ + UDP in the cytosol. Galactofuranosyltransferase (LPS O16 antigen biosynthesis), encoded by wbbI [b2034]. MetaNetX MNXR102085.
- Galactofuranosyl-glucosyl-O-acetyl-rhamanosyl-N-acetylglucosamyl-undecaprenyl diphosphate + UDPglucose -> H+ + O16 antigen undecaprenyl diphosphate + UDP in the cytosol. Glucosyltransferase II (LPS O16 antigen biosynthesis), no gene assigned. MetaNetX MNXR143259.
- O16 antigen undecaprenyl diphosphate [cytosol] -> O16 antigen undecaprenyl diphosphate [periplasm]. O16 antigen (flippase, cytoplasm to periplasm), encoded by rfbX [b2037]. MetaNetX MNXR102082.
- 2 O16 antigen undecaprenyl diphosphate -> H+ + (O16 antigen)x2 undecaprenyl diphosphate + Undecaprenyl diphosphate in the periplasm. O16 antigen polymerase (periplasm), encoded by wbbH [b2035] and wzzB [b2027]. MetaNetX MNXR102078.
- (O16 antigen)x2 undecaprenyl diphosphate + O16 antigen undecaprenyl diphosphate -> H+ + (O16 antigen)x3 undecaprenyl diphosphate + Undecaprenyl diphosphate in the periplasm. O16 antigen polymerase (periplasm), encoded by wbbH [b2035] and wzzB [b2027]. MetaNetX MNXR138661.
- (O16 antigen)x3 undecaprenyl diphosphate + O16 antigen undecaprenyl diphosphate -> H+ + (O16 antigen)x4 undecaprenyl diphosphate + Undecaprenyl diphosphate in the periplasm. O16 antigen polymerase (periplasm), encoded by wbbH [b2035] and wzzB [b2027]. MetaNetX MNXR138662.
- Sedoheptulose 7-phosphate -> D-Glycero-D-manno-heptose 7-phosphate in the cytosol. Sedoheptulose 7-phosphate isomerase (EC 5.3.1.28), encoded by gmhA [b0222]. KEGG R05645, R09768; MetaNetX MNXR139387.
- ATP + D-Glycero-D-manno-heptose 7-phosphate -> ADP + D-Glycero-D-manno-heptose 1,7-bisphosphate + H+ in the cytosol. D-glycero-D-manno-heptose 7-phosphate kinase, encoded by hldE [b3052]. MetaNetX MNXR143147.
- D-Glycero-D-manno-heptose 1,7-bisphosphate + H2O -> D-Glycero-D-manno-heptose 1-phosphate + Phosphate in the cytosol. D-glycero-D-manno-heptose 1,7-bisphosphate phosphatase, encoded by gmhB [b0200]. MetaNetX MNXR100380.
- ATP + D-Glycero-D-manno-heptose 1-phosphate + H+ -> ADP-D-glycero-D-manno-heptose + Diphosphate in the cytosol. D-glycero-D-manno-hepose 1-phosphate adenyltransferase (EC 2.7.7.70), encoded by hldE [b3052]. Rhea 27468, 27466; KEGG R05644; MetaNetX MNXR100378.
- ADP-D-glycero-D-manno-heptose -> ADP-L-glycero-D-manno-heptose in the cytosol. ADP-D-glycero-D-manno-heptose epimerase (EC 5.1.3.20), encoded by rfaD [b3619]. Rhea 17579, 17578; KEGG R05176; MetaNetX MNXR95551.
- NAD+ + UDP-D-glucuronate -> CO2 + NADH + UDP-4-keto-pyranose in the cytosol. UDP-glucuronate C-4'' decarboxylase (EC 1.1.1.305), encoded by arnA [b2255]. Rhea 24703, 24705; KEGG R07658; MetaNetX MNXR105064.
- L-Glutamate + UDP-4-keto-pyranose <-> 2-Oxoglutarate + Uridine 5''-diphospho-{beta}-4-deoxy-4-amino-L-arabinose in the cytosol. UDP-4''-ketopentose:UDP-4-amino-4-deoxy-L-arabinose aminotransferase (EC 2.6.1.87), encoded by arnB [b2253]. Rhea 24712, 24710; KEGG R07659; MetaNetX MNXR105074.
- 10-Formyltetrahydrofolate + Uridine 5''-diphospho-{beta}-4-deoxy-4-amino-L-arabinose -> H+ + 5,6,7,8-Tetrahydrofolate + Uridine 5''-diphospho-{beta}-4-deoxy-4-formamido-L-arabinose in the cytosol. UDP-L-Ara4N formyltransferase (EC 2.1.2.13), encoded by arnA [b2255]. Rhea 24708, 24706; KEGG R07660; MetaNetX MNXR105113.